One subsystem of 180_genome (pavan-kumar-s/community_modelling), a genome-scale metabolic model of an organism or community that the file does not name: 9 reactions and 3 genes.

1. alpha-D-Glucose 1-phosphate 1,6-phosphomutase, EC 5.4.2.2, 2.7.5.1
   Glucose-1-phosphate <-> D-glucose-6-phosphate  (cytosol)
   Genes: NODE_1_1884211_1882682
   KEGG R08639; MetaNetX MNXR102548

2. D-glucose-6-phosphate aldose-ketose-isomerase, EC 5.3.1.9
   D-glucose-6-phosphate <-> D-fructose-6-phosphate  (cytosol)
   Genes: NODE_1_1216877_1215540
   KEGG R00771; MetaNetX MNXR106678

3. beta-D-Glucose 6-phosphate ketol-isomerase, EC 5.3.1.9
   beta-D-Glucose 6-phosphate <-> D-fructose-6-phosphate  (cytosol)
   Genes: NODE_1_1216877_1215540

4. alpha-D-Glucose 6-phosphate ketol-isomerase, EC 5.3.1.9
   D-glucose-6-phosphate <-> beta-D-Glucose 6-phosphate  (cytosol)
   Genes: NODE_1_1216877_1215540

5. alpha-D-glucose 1,6-phosphomutase, EC 5.4.2.2, 2.7.5.1
   Glucose-1-phosphate <-> beta-D-Glucose 6-phosphate  (cytosol)
   Genes: NODE_1_1884211_1882682

6. D-Ribose 1,5-phosphomutase, EC 5.4.2.7, 2.7.5.6
   Ribose 1-phosphate <-> ribose-5-phosphate  (cytosol)
   Genes: NODE_1_523095_521929 or NODE_1_1884211_1882682
   MetaNetX MNXR106810

7. alpha-D-Hexose 1-phosphate 1,6-phosphomutase, EC 5.4.2.2, 2.7.5.1
   alpha-D-Hexose 1-phosphate <-> alpha-D-Hexose 6-phosphate  (cytosol)
   Genes: NODE_1_1884211_1882682
   KEGG R03319; MetaNetX MNXR108091

8. D-Ribose 1,5-phosphomutase, EC 5.4.2.7, 2.7.5.6
   Ribose 1-phosphate <-> alpha-D-Ribose 5-phosphate  (cytosol)
   Genes: NODE_1_523095_521929 or NODE_1_1884211_1882682

9. alpha-D-Glucose 6-phosphate ketol-isomerase, EC 5.3.1.9
   6-O-phosphonato-alpha-D-glucopyranose <-> 6-O-phosphonato-beta-D-fructofuranose  (cytosol)
   Genes: NODE_1_1216877_1215540

Genes: NODE_1_1216877_1215540, NODE_1_1884211_1882682, NODE_1_523095_521929

Subsystem: sucrose degradation II (sucrose synthase)